Sulfur metabolism in an organism or community that the file does not name
Subsystem of Pseudomonas_E_iridis_S37_bc32_testmultiplegenomes (TheMEMOLab/SalmonMicrobialGenomeAtlas_SMGA), a genome-scale metabolic model of an organism or community that the file does not name. It holds 7 reactions and 12 genes.

1. Sulfate adenyltransferase, EC 2.7.7.4
   ATP + GTP + H2O + sulfate -> 5-adenylyl sulfate(2-) + GDP + phosphate + Diphosphate  (cytosol)
   Genes: Pseudomonas_E_iridis_S37_bc32__testmultiplegenomes.RAST.CDS.4044 and Pseudomonas_E_iridis_S37_bc32__testmultiplegenomes.RAST.CDS.4045

2. O3-Acetyl-L-serine acetate-lyase (adding hydrogen sulfide), EC 2.5.1.47
   O-Acetyl-L-serine + thiosulfate(2-) <-> Acetate + S-sulfocysteine  (cytosol)
   Genes: Pseudomonas_E_iridis_S37_bc32__testmultiplegenomes.RAST.CDS.749

3. sulfite reductase (NADPH2), EC 1.8.1.2
   3 H2O + Hydrogen sulfide + 3 NADP+ <-> 5 H+ + 3 NADPH + Sulfite  (cytosol)
   Genes: Pseudomonas_E_iridis_S37_bc32__testmultiplegenomes.RAST.CDS.1784 or Pseudomonas_E_iridis_S37_bc32__testmultiplegenomes.RAST.CDS.2273

4. Thiosulfate Sulfurtransferase
   hydrogen cyanide + thiosulfate(2-) <-> H+ + Sulfite + thiocyanate  (cytosol)
   Genes: (Pseudomonas_E_iridis_S37_bc32__testmultiplegenomes.RAST.CDS.5378 or Pseudomonas_E_iridis_S37_bc32__testmultiplegenomes.RAST.CDS.4424) or Pseudomonas_E_iridis_S37_bc32__testmultiplegenomes.RAST.CDS.5583

5. FMN-dependent monooxygenase taurine
   Reduced FMN + O2 + Taurine -> Aminoacetaldehyde + FMN + H2O + H+ + Sulfite  (cytosol)
   Genes: Pseudomonas_E_iridis_S37_bc32__testmultiplegenomes.RAST.CDS.5310

6. AMP,sulfite:thioredoxin-disulfide oxidoreductase(adenosine-5-phosphosulfate-forming)
   H2O + Phosphoadenosine phosphosulfate + Reduced thioredoxin -> AMP + 2 H+ + phosphate + Sulfite + Oxidized thioredoxin  (cytosol)
   Genes: Pseudomonas_E_iridis_S37_bc32__testmultiplegenomes.RAST.CDS.3132

7. Thioredoxin reductase (EC 1.8.1.9)
   H+ + NADPH + Oxidized thioredoxin <-> NADP+ + Reduced thioredoxin  (cytosol)
   Genes: Pseudomonas_E_iridis_S37_bc32__testmultiplegenomes.RAST.CDS.3521 or Pseudomonas_E_iridis_S37_bc32__testmultiplegenomes.RAST.CDS.4035

Genes: Pseudomonas_E_iridis_S37_bc32__testmultiplegenomes.RAST.CDS.3132, Pseudomonas_E_iridis_S37_bc32__testmultiplegenomes.RAST.CDS.4044, Pseudomonas_E_iridis_S37_bc32__testmultiplegenomes.RAST.CDS.4045, Pseudomonas_E_iridis_S37_bc32__testmultiplegenomes.RAST.CDS.749, Pseudomonas_E_iridis_S37_bc32__testmultiplegenomes.RAST.CDS.1784, Pseudomonas_E_iridis_S37_bc32__testmultiplegenomes.RAST.CDS.2273, Pseudomonas_E_iridis_S37_bc32__testmultiplegenomes.RAST.CDS.5310, Pseudomonas_E_iridis_S37_bc32__testmultiplegenomes.RAST.CDS.5378, Pseudomonas_E_iridis_S37_bc32__testmultiplegenomes.RAST.CDS.4424, Pseudomonas_E_iridis_S37_bc32__testmultiplegenomes.RAST.CDS.5583, Pseudomonas_E_iridis_S37_bc32__testmultiplegenomes.RAST.CDS.3521, Pseudomonas_E_iridis_S37_bc32__testmultiplegenomes.RAST.CDS.4035